dTDP-N-acetylthomosamine biosynthesis in an organism or community that the file does not name
Subsystem of gapseq_com (YunliEricHsieh/IMIC), a genome-scale metabolic model of an organism or community that the file does not name. It holds 5 reactions and 9 genes.
The model file names no subsystems; reactions are grouped by the subsystem or pathway that their identifiers have in BiGG, VMH, KEGG or MetaCyc, so a group may be only a fragment of its pathway.

reaction | equation | compartment | EC | gene rule | PMID
dTTP:alpha-D-glucose-1-phosphate thymidylyltransferase | Glucose-1-phosphate-c0 + TTP-c0 => PPi-c0 + dTDPglucose-c0 | c 8 | - | HLX50_21060 | -
dTDPglucose 4,6-hydro-lyase | dTDPglucose-c0 => dTDP-4-oxo-6-deoxy-D-glucose-c0 + H2O-c0 | c 8 | - | HLX50_10720 | -
dTDP-4-amino-4,6-dideoxy-D-galactose:2-oxoglutarate aminotransferase | dTDP-4-oxo-6-deoxy-D-glucose-c0 + L-Glutamate-c0 => dTDP-4-amino-4,6-dideoxy-D-galactose-c0 + 2-Oxoglutarate-c0 | c 8 | - | HLX50_05355 or HLX50_09775 or HLX50_10420 or HLX50_18945 or HLX50_19225 | -
dTDP-4-amino-4,6-dideoxy-D-galactose:2-oxoglutarate aminotransferase | dTDP-4-amino-4,6-dideoxy-D-galactose-c0 + 2-Oxoglutarate-c0 => dTDP-4-oxo-6-deoxy-D-glucose-c0 + L-Glutamate-c0 | c 8 | - | HLX50_09390 | -
dTTP:alpha-D-glucose-1-phosphate thymidylyltransferase | PPi-c0 + dTDPglucose-c0 => Glucose-1-phosphate-c0 + TTP-c0 | c 8 | - | HLX50_20970 | -

Genes: HLX50_21060, HLX50_10720, HLX50_09390, HLX50_20970, HLX50_05355, HLX50_09775, HLX50_10420, HLX50_18945, HLX50_19225